Ribosome - Marinobacter sp. BSs20148
KEGG pathway mbs03010
Organism: Marinobacter sp. BSs20148 (Prokaryotes > Bacteria > other Gammaproteobacteria > Marinobacter)
Projected from a reference pathway through KEGG orthologs, so not all of it need apply to this organism.
Class: Genetic Information Processing > Translation

[Genes]
- rpsA (MRBBS_1525): 30S ribosomal protein S1 [K02945]
- rpsB (MRBBS_1154): 30S ribosomal protein S2 [K02967]
- rpsC (MRBBS_0616): 30S ribosomal protein S3 [K02982]
- rpsD (MRBBS_0634): 30S ribosomal protein S4 [K02986]
- rpsE (MRBBS_0627): 30S ribosomal protein S5 [K02988]
- rpsF (MRBBS_0823): 30S ribosomal protein S6 [K02990]
- rpsG (MRBBS_0606): 30S ribosomal protein S7 [K02992]
- rpsH (MRBBS_0624): 30S ribosomal protein S8 [K02994]
- rpsI (MRBBS_0752): 30S ribosomal protein S9 [K02996]
- rpsJ (MRBBS_0609): 30S ribosomal protein S10 [K02946]
- rpsK (MRBBS_0633): 30S ribosomal protein S11 [K02948]
- rpsM (MRBBS_0632): 30S ribosomal protein S13 [K02952]
- rpsN (MRBBS_0623): 30S ribosomal protein S14 [K02954]
- rpsO (MRBBS_3334): 30S ribosomal protein S15 [K02956]
- rpsP (MRBBS_0941): 30S ribosomal protein S16 [K02959]
- rpsQ (MRBBS_0619): 30S ribosomal protein S17 [K02961]
- rpsR (MRBBS_0824): 30S ribosomal protein S18 [K02963]
- rpsS (MRBBS_0614): 30S ribosomal protein S19 [K02965]
- rpsT (MRBBS_0721): 30S ribosomal protein S20 [K02968]
- rpsU (MRBBS_0563): 30S ribosomal protein S21 [K02970]
- rplA (MRBBS_0601): 50S ribosomal protein L1 [K02863]
- rplB (MRBBS_0613): 50S ribosomal protein L2 [K02886]
- rplC (MRBBS_0610): 50S ribosomal protein L3 [K02906]
- rplD (MRBBS_0611): 50S ribosomal protein L4 [K02926]
- rplE (MRBBS_0622): 50S ribosomal protein L5 [K02931]
- rplF (MRBBS_0625): 50S ribosomal protein L6 [K02933]
- rplL (MRBBS_0603): 50S ribosomal protein L7/L12 [K02935]
- rplI (MRBBS_0826): 50S ribosomal protein L9 [K02939]
- rplJ (MRBBS_0602): 50S ribosomal protein L10 [K02864]
- rplK (MRBBS_0600): 50S ribosomal protein L11 [K02867]
- rplM (MRBBS_0751): 50S ribosomal protein L13 [K02871]
- rplN (MRBBS_0620): 50S ribosomal protein L14 [K02874]
- rplO (MRBBS_0629): 50S ribosomal protein L15 [K02876]
- rplP (MRBBS_0617): 50S ribosomal protein L16 [K02878]
- rplQ (MRBBS_0636): 50S ribosomal protein L17 [K02879]
- rplR (MRBBS_0626): 50S ribosomal protein L18 [K02881]
- rplS (MRBBS_0944): 50S ribosomal protein L19 [K02884]
- rplT (MRBBS_2528): 50S ribosomal protein L20 [K02887]
- rplU (MRBBS_0717): 50S ribosomal protein L21 [K02888]
- rplV (MRBBS_0615): 50S ribosomal protein L22 [K02890]
- rplW (MRBBS_0612): 50S ribosomal protein L23 [K02892]
- rplX (MRBBS_0621): 50S ribosomal protein L24 [K02895]
- rplY (MRBBS_0854): 50S ribosomal protein L25 [K02897]
- rpmA (MRBBS_0718): 50S ribosomal protein L27 [K02899]
- rpmB (MRBBS_3567): 50S ribosomal protein L28 [K02902]
- rpmC (MRBBS_0618): 50S ribosomal protein L29 [K02904]
- rpmD (MRBBS_0628): 50S ribosomal protein L30 [K02907]
- rpmE (MRBBS_0689): 50S ribosomal protein L31 [K02909]
- rpmF (MRBBS_2465): 50S ribosomal protein L32 [K02911]
- rpmG (MRBBS_3568): 50S ribosomal protein L33 [K02913]
- rpmI (MRBBS_2529): 50S ribosomal protein L35 [K02916]
- MRBBS_r09: 16S ribosomal RNA [K01977]
- MRBBS_r08: 16S ribosomal RNA [K01977]
- MRBBS_r07: 16S ribosomal RNA [K01977]
- MRBBS_r04: 23S ribosomal RNA [K01980]
- MRBBS_r06: 23S ribosomal RNA [K01980]
- MRBBS_r05: 23S ribosomal RNA [K01980]
- MRBBS_r01: 5S ribosomal RNA [K01985]
- MRBBS_r03: 5S ribosomal RNA [K01985]
- MRBBS_r02: 5S ribosomal RNA [K01985]
